One subsystem of Gut microbiome atlas model msp_0762, a genome-scale metabolic model of Ruminococcaceae bacterium UBA1821 / [Clostridium] sp. CAG:678 (metagenomic species pangenome msp_0762): 5 reactions.
The model file names no subsystems; reactions are grouped by the subsystem or pathway that their identifiers have in BiGG, VMH, KEGG or MetaCyc, so a group may be only a fragment of its pathway.

- NAD + CoA + Butanal → NADH + H+ + Butyryl-CoA in the cytosol. butyraldehyde:NAD+ oxidoreductase (CoA-acetylating) (EC 1.2.1.10, 1.2.1.57), no gene assigned.
- NADH + H+ + 4-Oxobutanoate → NAD + 4-Hydroxybutanoate in the cytosol. 4-Hydroxybutanoate:NAD+ oxidoreductase (EC 1.1.1.61), no gene assigned.
- Acetyl-CoA + 4-Hydroxybutanoate ⇌ Acetate + 4-Hydroxybutyryl-CoA in the cytosol. acetyl-CoA: 4-hydroxybutanoate CoA transferase (EC 2.8.3.-), no gene assigned.
- 4-Hydroxybutyryl-CoA ⇌ H2O + 3-Butenoyl-CoA in the cytosol. 4-hydroxybutyryl-CoA dehydratase (EC 4.2.1.120), no gene assigned.
- 3-Butenoyl-CoA ⇌ Crotonyl-CoA in the cytosol. Vinylacetyl-CoA delta3-delta2-isomerase (EC 5.3.3.3), no gene assigned.

Subsystem: Butanoate metabolism